De Novo Triacylglycerol Biosynthesis TG(i-22:0/i-17:0/a-25:0) (SMP0042263, PW043167)

Organism: Homo sapiens
Category: Metabolic

Summary:
A triglyceride (TG, triacylglycerol, TAG, or triacylglyceride) is an ester derived from glycerol and three fatty acids. Triglycerides are the main constituents of body fat in humans and other animals, as well as vegetable fat. They are also present in the blood to enable the bidirectional transference of adipose fat and blood glucose from the liver, and are a major component of human skin oils. (Wikipedia) De novo biosynthesis of triglycerides is also known as the phosphatidic acid pathway, and it is mainly associated with the liver and adipose tissue. All membrane-localized enzymes are coloured dark green in the image. First, dihydroxyacetone phosphate (or glycerone phosphate) from glycolysis is used by the cytosolic enzyme glycerol-3-phosphate dehydrogenase [NAD(+)] to synthesize sn-glycerol 3-phosphate. Second, the mitochondrial outer membrane enzyme glycerol-3-phosphate acyltransferase esterifies an acyl-group to the sn-1 position of sn-glycerol 3-phosphate to form 1-acyl-sn-glycerol 3-phosphate (lysophosphatidic acid or LPA). The next three steps are localized to the endoplasmic reticulum membrane. The enzyme 1-acyl-sn-glycerol-3-phosphate acyltransferase converts LPA into phosphatidic acid (1,2-diacyl-sn-glycerol 3-phosphate) by esterifying an acyl-group to the sn-2 position of the glycerol backbone. Next, magnesium-dependent phosphatidate phosphatase catalyzes the conversion of phosphatidic acid into diacylglycerol. Last, the enzyme diacylglycerol O-acyltransferase synthesizes triacylglycerol from diacylglycerol and a fatty acyl-CoA.

Reactions:
1. NADH + Dihydroxyacetone phosphate + Hydrogen Ion => NAD + Glycerol 3-phosphate; enzyme: Glycerol-3-phosphate dehydrogenase [NAD(+)], cytoplasmic (GPD1)
2. Isodocosanoyl-CoA + Glycerol 3-phosphate => Coenzyme A + LPA(i-22:0/0:0); enzyme: Glycerol-3-phosphate acyltransferase 1, mitochondrial (GPAM)
3. LPA(i-22:0/0:0) + Isoheptadecanoyl-CoA => Coenzyme A + PA(i-22:0/i-17:0); enzyme: 1-acyl-sn-glycerol-3-phosphate acyltransferase alpha (AGPAT1)
4. Water + PA(i-22:0/i-17:0) => DG(i-22:0/i-17:0/0:0) + Phosphate; enzyme: Phosphatidate phosphatase LPIN1 (LPIN1)
5. Anteisopentacosanoyl-CoA + DG(i-22:0/i-17:0/0:0) => Coenzyme A + TG(i-22:0/i-17:0/a-25:0); enzyme: Diacylglycerol O-acyltransferase 1 (DGAT1)

Linked pathways:
Glycolysis via Dihydroxyacetone phosphate

Proteins:
Glycerol-3-phosphate acyltransferase 1, mitochondrial (GPAM, Q9HCL2); Glycerol-3-phosphate dehydrogenase [NAD(+)], cytoplasmic (GPD1, P21695); 1-acyl-sn-glycerol-3-phosphate acyltransferase alpha (AGPAT1, Q99943); Diacylglycerol O-acyltransferase 1 (DGAT1, O75907); Phosphatidate phosphatase LPIN1 (LPIN1, Q14693)

Metabolites:
Anteisopentacosanoyl-CoA; Coenzyme A; DG(i-22:0/i-17:0/0:0); Dihydroxyacetone phosphate; Glycerol 3-phosphate; Hydrogen Ion; Isodocosanoyl-CoA; Isoheptadecanoyl-CoA; LPA(i-22:0/0:0); NAD; NADH; PA(i-22:0/i-17:0); Phosphate; TG(i-22:0/i-17:0/a-25:0); Water

References:
PMID 18238778, PMID 21873652, PMID 16214399, PMID 8944226, PMID 24549054, PMID 7772607, PMID 14702039, PMID 17974005